Model Exported from COBRA Toolbox (emilpaulitz/PCM): MetaCyc:glycolysis II (from fructose 6-phosphate)
Organism: Arabidopsis thaliana
10 reactions and 18 genes.

- 2-Phosphoglycerate <-> H2O, water + Phosphoenolpyruvate in the chloroplast. 2-phospho-D-glycerate hydro-lyase (phosphoenolpyruvate-forming) (EC 4.2.1.11), encoded by ENO1 [At1g74030]. Rhea 10164, 10165; KEGG R00658; MetaNetX MNXR97932.
- H2O, water + Fructose 1,6-bisphosphate -> Orthophosphate + 2 H+, proton + D-Fructose 6-phosphate in the chloroplast. D-Fructose-1,6-bisphosphate 1-phosphohydrolase (EC 3.1.3.11), encoded by HCEF1 [At3g54050]. Rhea 11064, 11065; KEGG R00762; MetaNetX MNXR147046.
- Adenosine 5-triphosphate + H+, proton + D-Fructose 6-phosphate -> Adenosine 5-diphosphate + Fructose 1,6-bisphosphate in the chloroplast. ATP:D-fructose-6-phosphate 1-phosphotransferase (EC 2.7.1.11), encoded by PFK5 [At2g22480] or PFK4 [At5g61580]. Rhea 16109, 16110; KEGG R00756; MetaNetX MNXR145952.
- Adenosine 5-triphosphate + 3-Phosphoglycerate <-> Adenosine 5-diphosphate + 3-Phospho-D-glyceroyl phosphate in the chloroplast. ATP:3-phospho-D-glycerate 1-phosphotransferase (EC 2.7.2.3), encoded by AT1G56190 [At1g56190] or PGK1 [At3g12780]. Rhea 14801, 14802; KEGG R01512; MetaNetX MNXR191159.
- Adenosine 5-diphosphate + Phosphoenolpyruvate + H+, proton -> Adenosine 5-triphosphate + Pyruvate in the chloroplast. Pyr kinase (EC 2.7.1.40), encoded by (PKp3 [At1g32440] and PKP-ALPHA [At3g22960]) or (PKP-ALPHA [At3g22960] and PKP-BETA1 [At5g52920]). Rhea 18157, 18158; KEGG R00200; MetaNetX MNXR103371.
- H2O, water + Adenosine 5-triphosphate + Pyruvate -> Orthophosphate + Adenosine 5-monophosphate + Phosphoenolpyruvate + 2 H+, proton in the chloroplast. ATP:pyruvate,water phosphotransferase (EC 2.7.9.2), encoded by GRMZM2G412611_T01.CDS. Rhea 11364, 11365; KEGG R00199; MetaNetX MNXR103140. Evidence and GPR from Uniprot or BRENDA
- NAD+ + Orthophosphate + Glyceraldehyde 3-phosphate <-> NADH + H+, proton + 3-Phospho-D-glyceroyl phosphate in the chloroplast. D-glyceraldehyde-3-phosphate:NAD+ oxidoreductase (phosphorylating) (EC 1.2.1.12, 1.2.1.59), encoded by GAPCP-2 [At1g16300] or GAPCP-1 [At1g79530]. Rhea 10300, 10301; KEGG R01061; MetaNetX MNXR191943.
- Fructose 1,6-bisphosphate <-> 4 H+, proton + Dihydroxyacetone phosphate + Glyceraldehyde 3-phosphate in the chloroplast. D-fructose-1,6-bisphosphate D-glyceraldehyde-3-phosphate-lyase (glycerone-phosphate-forming) (EC 4.1.2.13), encoded by PDE345 [At2g01140] or FBA1 [At2g21330] or FBA2 [At4g38970]. Rhea 14729, 14730; KEGG R01068; MetaNetX MNXR153519.
- Glyceraldehyde 3-phosphate <-> Dihydroxyacetone phosphate in the chloroplast. D-glyceraldehyde-3-phosphate aldose-ketose-isomerase (EC 5.3.1.1), encoded by TIM [At2g21170]. Rhea 18585, 18586; KEGG R01015; MetaNetX MNXR146574.
- 2-Phosphoglycerate <-> 3-Phosphoglycerate in the chloroplast. D-phosphoglycerate 2,3-phosphomutase (EC 5.4.2.11, 5.4.2.12), encoded by AT1G22170 [At1g22170] or PGM [At1g78050]. Rhea 15901, 15902; KEGG R01518; MetaNetX MNXR102547.